One subsystem of Model Exported from COBRA Toolbox (emilpaulitz/PCM), a genome-scale metabolic model of an organism or community that the file does not name: 1231 reactions and 67 genes (part 30 of 46).

- 2 H2O, water [chloroplast] + 4 H+, proton [chloroplast] + 4 Photon [chloroplast] + 2 Plastoquinone-9 [chloroplast] + 0.0101535 prot_G00236 [chloroplast] + 0.00851752 prot_G00247 [chloroplast] + 0.0043989 prot_G00294 [chloroplast] + 0.00585607 prot_G00357 [chloroplast] + 0.00411388 prot_G00602 [chloroplast] + 0.00354605 prot_G00645 [chloroplast] + 0.00334461 prot_G00899 [chloroplast] + 0.0105954 prot_G00948 [chloroplast] + 0.00721216 prot_G00996 [chloroplast] + 0.0266649 prot_G01579 [chloroplast] + 0.0170967 prot_G01637 [chloroplast] + 0.0033811 prot_G01673 [chloroplast] + 0.0115563 prot_G01681 [chloroplast] + 0.0144323 prot_P56761 [chloroplast] + 0.00342562 prot_P56779 [chloroplast] + 0.00150243 prot_P56781 [chloroplast] + 0.0025454 prot_P56782 [chloroplast] + 0.00239724 prot_P56790 [chloroplast] + 0.00163125 prot_P60129 [chloroplast] + 0.00139477 prot_P61839 [chloroplast] + 0.00161446 prot_P62095 [chloroplast] + 0.00152104 prot_P62100 [chloroplast] + 0.00138054 prot_P62109 [chloroplast] + 0.00172321 prot_P62113 [chloroplast] -> O2, oxygen [chloroplast] + 4 H+, proton [thylakoidLumen] + 2 Plastoquinol-9 [chloroplast]. photosystem II (EC 1.10.3.9), encoded by ATSah_0_CG10340 and ATSah_0_CG10480 and ATSah_0_CG10980 and ATSah_0_CG11100 and ATSah_0_1G15510 and ATSah_0_1G42560 and ATSah_0_1G60130 and ATSah_0_1G70900 and ATSah_0_2G15380 and ATSah_0_2G30860 and ATSah_0_3G30240 and ATSah_0_3G46130 and ATSah_0_4G29200 and AtCg00070 and AtCg00080 and AtCg00220 and AtCg00270 and AtCg00300 and AtCg00550 and AtCg00560 and AtCg00570 and AtCg00580 and AtCg00690 and AtCg00700.
- 2 H2O, water [chloroplast] + 4 H+, proton [chloroplast] + 4 Photon [chloroplast] + 2 Plastoquinone-9 [chloroplast] + 0.0101535 prot_G00236 [chloroplast] + 0.00851752 prot_G00247 [chloroplast] + 0.0043989 prot_G00294 [chloroplast] + 0.00585607 prot_G00357 [chloroplast] + 0.00411388 prot_G00602 [chloroplast] + 0.00354605 prot_G00645 [chloroplast] + 0.00334461 prot_G00899 [chloroplast] + 0.00721216 prot_G00996 [chloroplast] + 0.0106338 prot_G01424 [chloroplast] + 0.0033811 prot_G01591 [chloroplast] + 0.0118793 prot_G01693 [chloroplast] + 0.0170967 prot_G01712 [chloroplast] + 0.0266649 prot_G01737 [chloroplast] + 0.0144323 prot_P56761 [chloroplast] + 0.00342562 prot_P56779 [chloroplast] + 0.00150243 prot_P56781 [chloroplast] + 0.0025454 prot_P56782 [chloroplast] + 0.00239724 prot_P56790 [chloroplast] + 0.00163125 prot_P60129 [chloroplast] + 0.00139477 prot_P61839 [chloroplast] + 0.00161446 prot_P62095 [chloroplast] + 0.00152104 prot_P62100 [chloroplast] + 0.00138054 prot_P62109 [chloroplast] + 0.00172321 prot_P62113 [chloroplast] -> O2, oxygen [chloroplast] + 4 H+, proton [thylakoidLumen] + 2 Plastoquinol-9 [chloroplast]. photosystem II (EC 1.10.3.9), encoded by ATSah_0_CG10660 and ATSah_0_CG10880 and ATSah_0_CG10990 and ATSah_0_CG11420 and ATSah_0_1G15510 and ATSah_0_1G42560 and ATSah_0_1G60130 and ATSah_0_1G70900 and ATSah_0_2G15380 and ATSah_0_2G30860 and ATSah_0_3G30240 and ATSah_0_4G29200 and ATSah_0_5G64760 and AtCg00070 and AtCg00080 and AtCg00220 and AtCg00270 and AtCg00300 and AtCg00550 and AtCg00560 and AtCg00570 and AtCg00580 and AtCg00690 and AtCg00700.
- 2 H2O, water [chloroplast] + 4 H+, proton [chloroplast] + 4 Photon [chloroplast] + 2 Plastoquinone-9 [chloroplast] + 0.0101535 prot_G00236 [chloroplast] + 0.00851752 prot_G00247 [chloroplast] + 0.0043989 prot_G00294 [chloroplast] + 0.00585607 prot_G00357 [chloroplast] + 0.00411388 prot_G00602 [chloroplast] + 0.00354605 prot_G00645 [chloroplast] + 0.00334461 prot_G00899 [chloroplast] + 0.0105954 prot_G00948 [chloroplast] + 0.00721216 prot_G00996 [chloroplast] + 0.0170967 prot_G01606 [chloroplast] + 0.0266649 prot_G01623 [chloroplast] + 0.0118793 prot_G01662 [chloroplast] + 0.0033811 prot_G01673 [chloroplast] + 0.0144323 prot_P56761 [chloroplast] + 0.00342562 prot_P56779 [chloroplast] + 0.00150243 prot_P56781 [chloroplast] + 0.0025454 prot_P56782 [chloroplast] + 0.00239724 prot_P56790 [chloroplast] + 0.00163125 prot_P60129 [chloroplast] + 0.00139477 prot_P61839 [chloroplast] + 0.00161446 prot_P62095 [chloroplast] + 0.00152104 prot_P62100 [chloroplast] + 0.00138054 prot_P62109 [chloroplast] + 0.00172321 prot_P62113 [chloroplast] -> O2, oxygen [chloroplast] + 4 H+, proton [thylakoidLumen] + 2 Plastoquinol-9 [chloroplast]. photosystem II (EC 1.10.3.9), encoded by ATSah_0_CG10150 and ATSah_0_CG10560 and ATSah_0_CG11090 and ATSah_0_CG11100 and ATSah_0_1G15510 and ATSah_0_1G42560 and ATSah_0_1G60130 and ATSah_0_1G70900 and ATSah_0_2G15380 and ATSah_0_2G30860 and ATSah_0_3G30240 and ATSah_0_3G46130 and ATSah_0_4G29200 and AtCg00070 and AtCg00080 and AtCg00220 and AtCg00270 and AtCg00300 and AtCg00550 and AtCg00560 and AtCg00570 and AtCg00580 and AtCg00690 and AtCg00700.
- 2 H2O, water [chloroplast] + 4 H+, proton [chloroplast] + 4 Photon [chloroplast] + 2 Plastoquinone-9 [chloroplast] + 0.0101535 prot_G00236 [chloroplast] + 0.00851752 prot_G00247 [chloroplast] + 0.0043989 prot_G00294 [chloroplast] + 0.00585607 prot_G00357 [chloroplast] + 0.00411388 prot_G00602 [chloroplast] + 0.00354605 prot_G00645 [chloroplast] + 0.00334461 prot_G00899 [chloroplast] + 0.0105954 prot_G00948 [chloroplast] + 0.00721216 prot_G00996 [chloroplast] + 0.0033811 prot_G01591 [chloroplast] + 0.0170967 prot_G01606 [chloroplast] + 0.0118793 prot_G01662 [chloroplast] + 0.0266649 prot_G01737 [chloroplast] + 0.0144323 prot_P56761 [chloroplast] + 0.00342562 prot_P56779 [chloroplast] + 0.00150243 prot_P56781 [chloroplast] + 0.0025454 prot_P56782 [chloroplast] + 0.00239724 prot_P56790 [chloroplast] + 0.00163125 prot_P60129 [chloroplast] + 0.00139477 prot_P61839 [chloroplast] + 0.00161446 prot_P62095 [chloroplast] + 0.00152104 prot_P62100 [chloroplast] + 0.00138054 prot_P62109 [chloroplast] + 0.00172321 prot_P62113 [chloroplast] -> O2, oxygen [chloroplast] + 4 H+, proton [thylakoidLumen] + 2 Plastoquinol-9 [chloroplast]. photosystem II (EC 1.10.3.9), encoded by ATSah_0_CG10150 and ATSah_0_CG10660 and ATSah_0_CG10990 and ATSah_0_CG11090 and ATSah_0_1G15510 and ATSah_0_1G42560 and ATSah_0_1G60130 and ATSah_0_1G70900 and ATSah_0_2G15380 and ATSah_0_2G30860 and ATSah_0_3G30240 and ATSah_0_3G46130 and ATSah_0_4G29200 and AtCg00070 and AtCg00080 and AtCg00220 and AtCg00270 and AtCg00300 and AtCg00550 and AtCg00560 and AtCg00570 and AtCg00580 and AtCg00690 and AtCg00700.
- 2 H2O, water [chloroplast] + 4 H+, proton [chloroplast] + 4 Photon [chloroplast] + 2 Plastoquinone-9 [chloroplast] + 0.0101535 prot_G00236 [chloroplast] + 0.00851752 prot_G00247 [chloroplast] + 0.0043989 prot_G00294 [chloroplast] + 0.00585607 prot_G00357 [chloroplast] + 0.00411388 prot_G00602 [chloroplast] + 0.00354605 prot_G00645 [chloroplast] + 0.00334461 prot_G00899 [chloroplast] + 0.0105954 prot_G00948 [chloroplast] + 0.00721216 prot_G00996 [chloroplast] + 0.0170967 prot_G01637 [chloroplast] + 0.0118793 prot_G01662 [chloroplast] + 0.0033811 prot_G01673 [chloroplast] + 0.0266649 prot_G01737 [chloroplast] + 0.0144323 prot_P56761 [chloroplast] + 0.00342562 prot_P56779 [chloroplast] + 0.00150243 prot_P56781 [chloroplast] + 0.0025454 prot_P56782 [chloroplast] + 0.00239724 prot_P56790 [chloroplast] + 0.00163125 prot_P60129 [chloroplast] + 0.00139477 prot_P61839 [chloroplast] + 0.00161446 prot_P62095 [chloroplast] + 0.00152104 prot_P62100 [chloroplast] + 0.00138054 prot_P62109 [chloroplast] + 0.00172321 prot_P62113 [chloroplast] -> O2, oxygen [chloroplast] + 4 H+, proton [thylakoidLumen] + 2 Plastoquinol-9 [chloroplast]. photosystem II (EC 1.10.3.9), encoded by ATSah_0_CG10150 and ATSah_0_CG10660 and ATSah_0_CG10980 and ATSah_0_CG11100 and ATSah_0_1G15510 and ATSah_0_1G42560 and ATSah_0_1G60130 and ATSah_0_1G70900 and ATSah_0_2G15380 and ATSah_0_2G30860 and ATSah_0_3G30240 and ATSah_0_3G46130 and ATSah_0_4G29200 and AtCg00070 and AtCg00080 and AtCg00220 and AtCg00270 and AtCg00300 and AtCg00550 and AtCg00560 and AtCg00570 and AtCg00580 and AtCg00690 and AtCg00700.
- 2 H2O, water [chloroplast] + 4 H+, proton [chloroplast] + 4 Photon [chloroplast] + 2 Plastoquinone-9 [chloroplast] + 0.0101535 prot_G00236 [chloroplast] + 0.00851752 prot_G00247 [chloroplast] + 0.0043989 prot_G00294 [chloroplast] + 0.00585607 prot_G00357 [chloroplast] + 0.00411388 prot_G00602 [chloroplast] + 0.00354605 prot_G00645 [chloroplast] + 0.00334461 prot_G00899 [chloroplast] + 0.0105954 prot_G00948 [chloroplast] + 0.00721216 prot_G00996 [chloroplast] + 0.0170967 prot_G01606 [chloroplast] + 0.0033811 prot_G01673 [chloroplast] + 0.0118793 prot_G01704 [chloroplast] + 0.0266649 prot_G01737 [chloroplast] + 0.0144323 prot_P56761 [chloroplast] + 0.00342562 prot_P56779 [chloroplast] + 0.00150243 prot_P56781 [chloroplast] + 0.0025454 prot_P56782 [chloroplast] + 0.00239724 prot_P56790 [chloroplast] + 0.00163125 prot_P60129 [chloroplast] + 0.00139477 prot_P61839 [chloroplast] + 0.00161446 prot_P62095 [chloroplast] + 0.00152104 prot_P62100 [chloroplast] + 0.00138054 prot_P62109 [chloroplast] + 0.00172321 prot_P62113 [chloroplast] -> O2, oxygen [chloroplast] + 4 H+, proton [thylakoidLumen] + 2 Plastoquinol-9 [chloroplast]. photosystem II (EC 1.10.3.9), encoded by ATSah_0_CG10040 and ATSah_0_CG10660 and ATSah_0_CG11090 and ATSah_0_CG11100 and ATSah_0_1G15510 and ATSah_0_1G42560 and ATSah_0_1G60130 and ATSah_0_1G70900 and ATSah_0_2G15380 and ATSah_0_2G30860 and ATSah_0_3G30240 and ATSah_0_3G46130 and ATSah_0_4G29200 and AtCg00070 and AtCg00080 and AtCg00220 and AtCg00270 and AtCg00300 and AtCg00550 and AtCg00560 and AtCg00570 and AtCg00580 and AtCg00690 and AtCg00700.
- 2 H2O, water [chloroplast] + 4 H+, proton [chloroplast] + 4 Photon [chloroplast] + 2 Plastoquinone-9 [chloroplast] + 0.0101535 prot_G00236 [chloroplast] + 0.00851752 prot_G00247 [chloroplast] + 0.0043989 prot_G00294 [chloroplast] + 0.00585607 prot_G00357 [chloroplast] + 0.00411388 prot_G00602 [chloroplast] + 0.00354605 prot_G00645 [chloroplast] + 0.00334461 prot_G00899 [chloroplast] + 0.0105954 prot_G00948 [chloroplast] + 0.00721216 prot_G00996 [chloroplast] + 0.0170967 prot_G01606 [chloroplast] + 0.0266649 prot_G01623 [chloroplast] + 0.0115563 prot_G01681 [chloroplast] + 0.0033811 prot_G01701 [chloroplast] + 0.0144323 prot_P56761 [chloroplast] + 0.00342562 prot_P56779 [chloroplast] + 0.00150243 prot_P56781 [chloroplast] + 0.0025454 prot_P56782 [chloroplast] + 0.00239724 prot_P56790 [chloroplast] + 0.00163125 prot_P60129 [chloroplast] + 0.00139477 prot_P61839 [chloroplast] + 0.00161446 prot_P62095 [chloroplast] + 0.00152104 prot_P62100 [chloroplast] + 0.00138054 prot_P62109 [chloroplast] + 0.00172321 prot_P62113 [chloroplast] -> O2, oxygen [chloroplast] + 4 H+, proton [thylakoidLumen] + 2 Plastoquinol-9 [chloroplast]. photosystem II (EC 1.10.3.9), encoded by ATSah_0_CG10340 and ATSah_0_CG10560 and ATSah_0_CG10890 and ATSah_0_CG11090 and ATSah_0_1G15510 and ATSah_0_1G42560 and ATSah_0_1G60130 and ATSah_0_1G70900 and ATSah_0_2G15380 and ATSah_0_2G30860 and ATSah_0_3G30240 and ATSah_0_3G46130 and ATSah_0_4G29200 and AtCg00070 and AtCg00080 and AtCg00220 and AtCg00270 and AtCg00300 and AtCg00550 and AtCg00560 and AtCg00570 and AtCg00580 and AtCg00690 and AtCg00700.
- 2 H2O, water [chloroplast] + 4 H+, proton [chloroplast] + 4 Photon [chloroplast] + 2 Plastoquinone-9 [chloroplast] + 0.0101535 prot_G00236 [chloroplast] + 0.00851752 prot_G00247 [chloroplast] + 0.0043989 prot_G00294 [chloroplast] + 0.00585607 prot_G00357 [chloroplast] + 0.00411388 prot_G00602 [chloroplast] + 0.00354605 prot_G00645 [chloroplast] + 0.00334461 prot_G00899 [chloroplast] + 0.0105954 prot_G00948 [chloroplast] + 0.00721216 prot_G00996 [chloroplast] + 0.0266649 prot_G01623 [chloroplast] + 0.0033811 prot_G01673 [chloroplast] + 0.0115563 prot_G01681 [chloroplast] + 0.0170967 prot_G01712 [chloroplast] + 0.0144323 prot_P56761 [chloroplast] + 0.00342562 prot_P56779 [chloroplast] + 0.00150243 prot_P56781 [chloroplast] + 0.0025454 prot_P56782 [chloroplast] + 0.00239724 prot_P56790 [chloroplast] + 0.00163125 prot_P60129 [chloroplast] + 0.00139477 prot_P61839 [chloroplast] + 0.00161446 prot_P62095 [chloroplast] + 0.00152104 prot_P62100 [chloroplast] + 0.00138054 prot_P62109 [chloroplast] + 0.00172321 prot_P62113 [chloroplast] -> O2, oxygen [chloroplast] + 4 H+, proton [thylakoidLumen] + 2 Plastoquinol-9 [chloroplast]. photosystem II (EC 1.10.3.9), encoded by ATSah_0_CG10340 and ATSah_0_CG10560 and ATSah_0_CG10880 and ATSah_0_CG11100 and ATSah_0_1G15510 and ATSah_0_1G42560 and ATSah_0_1G60130 and ATSah_0_1G70900 and ATSah_0_2G15380 and ATSah_0_2G30860 and ATSah_0_3G30240 and ATSah_0_3G46130 and ATSah_0_4G29200 and AtCg00070 and AtCg00080 and AtCg00220 and AtCg00270 and AtCg00300 and AtCg00550 and AtCg00560 and AtCg00570 and AtCg00580 and AtCg00690 and AtCg00700.
- 2 H2O, water [chloroplast] + 4 H+, proton [chloroplast] + 4 Photon [chloroplast] + 2 Plastoquinone-9 [chloroplast] + 0.0101535 prot_G00236 [chloroplast] + 0.00851752 prot_G00247 [chloroplast] + 0.0043989 prot_G00294 [chloroplast] + 0.00585607 prot_G00357 [chloroplast] + 0.00411388 prot_G00602 [chloroplast] + 0.00354605 prot_G00645 [chloroplast] + 0.00334461 prot_G00899 [chloroplast] + 0.0105954 prot_G00948 [chloroplast] + 0.00721216 prot_G00996 [chloroplast] + 0.0170967 prot_G01637 [chloroplast] + 0.0115563 prot_G01681 [chloroplast] + 0.0033811 prot_G01701 [chloroplast] + 0.0266649 prot_G01737 [chloroplast] + 0.0144323 prot_P56761 [chloroplast] + 0.00342562 prot_P56779 [chloroplast] + 0.00150243 prot_P56781 [chloroplast] + 0.0025454 prot_P56782 [chloroplast] + 0.00239724 prot_P56790 [chloroplast] + 0.00163125 prot_P60129 [chloroplast] + 0.00139477 prot_P61839 [chloroplast] + 0.00161446 prot_P62095 [chloroplast] + 0.00152104 prot_P62100 [chloroplast] + 0.00138054 prot_P62109 [chloroplast] + 0.00172321 prot_P62113 [chloroplast] -> O2, oxygen [chloroplast] + 4 H+, proton [thylakoidLumen] + 2 Plastoquinol-9 [chloroplast]. photosystem II (EC 1.10.3.9), encoded by ATSah_0_CG10340 and ATSah_0_CG10660 and ATSah_0_CG10890 and ATSah_0_CG10980 and ATSah_0_1G15510 and ATSah_0_1G42560 and ATSah_0_1G60130 and ATSah_0_1G70900 and ATSah_0_2G15380 and ATSah_0_2G30860 and ATSah_0_3G30240 and ATSah_0_3G46130 and ATSah_0_4G29200 and AtCg00070 and AtCg00080 and AtCg00220 and AtCg00270 and AtCg00300 and AtCg00550 and AtCg00560 and AtCg00570 and AtCg00580 and AtCg00690 and AtCg00700.
- 2 H2O, water [chloroplast] + 4 H+, proton [chloroplast] + 4 Photon [chloroplast] + 2 Plastoquinone-9 [chloroplast] + 0.0101535 prot_G00236 [chloroplast] + 0.00851752 prot_G00247 [chloroplast] + 0.0043989 prot_G00294 [chloroplast] + 0.00585607 prot_G00357 [chloroplast] + 0.00411388 prot_G00602 [chloroplast] + 0.00354605 prot_G00645 [chloroplast] + 0.00334461 prot_G00899 [chloroplast] + 0.0105954 prot_G00948 [chloroplast] + 0.00721216 prot_G00996 [chloroplast] + 0.0033811 prot_G01591 [chloroplast] + 0.0115563 prot_G01681 [chloroplast] + 0.0170967 prot_G01712 [chloroplast] + 0.0266649 prot_G01737 [chloroplast] + 0.0144323 prot_P56761 [chloroplast] + 0.00342562 prot_P56779 [chloroplast] + 0.00150243 prot_P56781 [chloroplast] + 0.0025454 prot_P56782 [chloroplast] + 0.00239724 prot_P56790 [chloroplast] + 0.00163125 prot_P60129 [chloroplast] + 0.00139477 prot_P61839 [chloroplast] + 0.00161446 prot_P62095 [chloroplast] + 0.00152104 prot_P62100 [chloroplast] + 0.00138054 prot_P62109 [chloroplast] + 0.00172321 prot_P62113 [chloroplast] -> O2, oxygen [chloroplast] + 4 H+, proton [thylakoidLumen] + 2 Plastoquinol-9 [chloroplast]. photosystem II (EC 1.10.3.9), encoded by ATSah_0_CG10340 and ATSah_0_CG10660 and ATSah_0_CG10880 and ATSah_0_CG10990 and ATSah_0_1G15510 and ATSah_0_1G42560 and ATSah_0_1G60130 and ATSah_0_1G70900 and ATSah_0_2G15380 and ATSah_0_2G30860 and ATSah_0_3G30240 and ATSah_0_3G46130 and ATSah_0_4G29200 and AtCg00070 and AtCg00080 and AtCg00220 and AtCg00270 and AtCg00300 and AtCg00550 and AtCg00560 and AtCg00570 and AtCg00580 and AtCg00690 and AtCg00700.
- 2 H2O, water [chloroplast] + 4 H+, proton [chloroplast] + 4 Photon [chloroplast] + 2 Plastoquinone-9 [chloroplast] + 0.0101535 prot_G00236 [chloroplast] + 0.00851752 prot_G00247 [chloroplast] + 0.0043989 prot_G00294 [chloroplast] + 0.00585607 prot_G00357 [chloroplast] + 0.00411388 prot_G00602 [chloroplast] + 0.00354605 prot_G00645 [chloroplast] + 0.00334461 prot_G00899 [chloroplast] + 0.0105954 prot_G00948 [chloroplast] + 0.00721216 prot_G00996 [chloroplast] + 0.0033811 prot_G01591 [chloroplast] + 0.0266649 prot_G01623 [chloroplast] + 0.0170967 prot_G01637 [chloroplast] + 0.0115563 prot_G01681 [chloroplast] + 0.0144323 prot_P56761 [chloroplast] + 0.00342562 prot_P56779 [chloroplast] + 0.00150243 prot_P56781 [chloroplast] + 0.0025454 prot_P56782 [chloroplast] + 0.00239724 prot_P56790 [chloroplast] + 0.00163125 prot_P60129 [chloroplast] + 0.00139477 prot_P61839 [chloroplast] + 0.00161446 prot_P62095 [chloroplast] + 0.00152104 prot_P62100 [chloroplast] + 0.00138054 prot_P62109 [chloroplast] + 0.00172321 prot_P62113 [chloroplast] -> O2, oxygen [chloroplast] + 4 H+, proton [thylakoidLumen] + 2 Plastoquinol-9 [chloroplast]. photosystem II (EC 1.10.3.9), encoded by ATSah_0_CG10340 and ATSah_0_CG10560 and ATSah_0_CG10980 and ATSah_0_CG10990 and ATSah_0_1G15510 and ATSah_0_1G42560 and ATSah_0_1G60130 and ATSah_0_1G70900 and ATSah_0_2G15380 and ATSah_0_2G30860 and ATSah_0_3G30240 and ATSah_0_3G46130 and ATSah_0_4G29200 and AtCg00070 and AtCg00080 and AtCg00220 and AtCg00270 and AtCg00300 and AtCg00550 and AtCg00560 and AtCg00570 and AtCg00580 and AtCg00690 and AtCg00700.
- 2 H2O, water [chloroplast] + 4 H+, proton [chloroplast] + 4 Photon [chloroplast] + 2 Plastoquinone-9 [chloroplast] + 0.0101535 prot_G00236 [chloroplast] + 0.00851752 prot_G00247 [chloroplast] + 0.0043989 prot_G00294 [chloroplast] + 0.00585607 prot_G00357 [chloroplast] + 0.00411388 prot_G00602 [chloroplast] + 0.00354605 prot_G00645 [chloroplast] + 0.00334461 prot_G00899 [chloroplast] + 0.0105954 prot_G00948 [chloroplast] + 0.00721216 prot_G00996 [chloroplast] + 0.0033811 prot_G01591 [chloroplast] + 0.0170967 prot_G01606 [chloroplast] + 0.0118793 prot_G01662 [chloroplast] + 0.0266649 prot_G01722 [chloroplast] + 0.0144323 prot_P56761 [chloroplast] + 0.00342562 prot_P56779 [chloroplast] + 0.00150243 prot_P56781 [chloroplast] + 0.0025454 prot_P56782 [chloroplast] + 0.00239724 prot_P56790 [chloroplast] + 0.00163125 prot_P60129 [chloroplast] + 0.00139477 prot_P61839 [chloroplast] + 0.00161446 prot_P62095 [chloroplast] + 0.00152104 prot_P62100 [chloroplast] + 0.00138054 prot_P62109 [chloroplast] + 0.00172321 prot_P62113 [chloroplast] -> O2, oxygen [chloroplast] + 4 H+, proton [thylakoidLumen] + 2 Plastoquinol-9 [chloroplast]. photosystem II (EC 1.10.3.9), encoded by ATSah_0_CG10150 and ATSah_0_CG10620 and ATSah_0_CG10990 and ATSah_0_CG11090 and ATSah_0_1G15510 and ATSah_0_1G42560 and ATSah_0_1G60130 and ATSah_0_1G70900 and ATSah_0_2G15380 and ATSah_0_2G30860 and ATSah_0_3G30240 and ATSah_0_3G46130 and ATSah_0_4G29200 and AtCg00070 and AtCg00080 and AtCg00220 and AtCg00270 and AtCg00300 and AtCg00550 and AtCg00560 and AtCg00570 and AtCg00580 and AtCg00690 and AtCg00700.
- 2 H2O, water [chloroplast] + 4 H+, proton [chloroplast] + 4 Photon [chloroplast] + 2 Plastoquinone-9 [chloroplast] + 0.0101535 prot_G00236 [chloroplast] + 0.00851752 prot_G00247 [chloroplast] + 0.0043989 prot_G00294 [chloroplast] + 0.00585607 prot_G00357 [chloroplast] + 0.00411388 prot_G00602 [chloroplast] + 0.00354605 prot_G00645 [chloroplast] + 0.00334461 prot_G00899 [chloroplast] + 0.00721216 prot_G00996 [chloroplast] + 0.0106338 prot_G01424 [chloroplast] + 0.0033811 prot_G01591 [chloroplast] + 0.0266649 prot_G01623 [chloroplast] + 0.0170967 prot_G01637 [chloroplast] + 0.0118793 prot_G01693 [chloroplast] + 0.0144323 prot_P56761 [chloroplast] + 0.00342562 prot_P56779 [chloroplast] + 0.00150243 prot_P56781 [chloroplast] + 0.0025454 prot_P56782 [chloroplast] + 0.00239724 prot_P56790 [chloroplast] + 0.00163125 prot_P60129 [chloroplast] + 0.00139477 prot_P61839 [chloroplast] + 0.00161446 prot_P62095 [chloroplast] + 0.00152104 prot_P62100 [chloroplast] + 0.00138054 prot_P62109 [chloroplast] + 0.00172321 prot_P62113 [chloroplast] -> O2, oxygen [chloroplast] + 4 H+, proton [thylakoidLumen] + 2 Plastoquinol-9 [chloroplast]. photosystem II (EC 1.10.3.9), encoded by ATSah_0_CG10560 and ATSah_0_CG10980 and ATSah_0_CG10990 and ATSah_0_CG11420 and ATSah_0_1G15510 and ATSah_0_1G42560 and ATSah_0_1G60130 and ATSah_0_1G70900 and ATSah_0_2G15380 and ATSah_0_2G30860 and ATSah_0_3G30240 and ATSah_0_4G29200 and ATSah_0_5G64760 and AtCg00070 and AtCg00080 and AtCg00220 and AtCg00270 and AtCg00300 and AtCg00550 and AtCg00560 and AtCg00570 and AtCg00580 and AtCg00690 and AtCg00700.
- 2 H2O, water [chloroplast] + 4 H+, proton [chloroplast] + 4 Photon [chloroplast] + 2 Plastoquinone-9 [chloroplast] + 0.0101535 prot_G00236 [chloroplast] + 0.00851752 prot_G00247 [chloroplast] + 0.0043989 prot_G00294 [chloroplast] + 0.00585607 prot_G00357 [chloroplast] + 0.00411388 prot_G00602 [chloroplast] + 0.00354605 prot_G00645 [chloroplast] + 0.00334461 prot_G00899 [chloroplast] + 0.0105954 prot_G00948 [chloroplast] + 0.00721216 prot_G00996 [chloroplast] + 0.0170967 prot_G01637 [chloroplast] + 0.0118793 prot_G01662 [chloroplast] + 0.0033811 prot_G01673 [chloroplast] + 0.0266649 prot_G01722 [chloroplast] + 0.0144323 prot_P56761 [chloroplast] + 0.00342562 prot_P56779 [chloroplast] + 0.00150243 prot_P56781 [chloroplast] + 0.0025454 prot_P56782 [chloroplast] + 0.00239724 prot_P56790 [chloroplast] + 0.00163125 prot_P60129 [chloroplast] + 0.00139477 prot_P61839 [chloroplast] + 0.00161446 prot_P62095 [chloroplast] + 0.00152104 prot_P62100 [chloroplast] + 0.00138054 prot_P62109 [chloroplast] + 0.00172321 prot_P62113 [chloroplast] -> O2, oxygen [chloroplast] + 4 H+, proton [thylakoidLumen] + 2 Plastoquinol-9 [chloroplast]. photosystem II (EC 1.10.3.9), encoded by ATSah_0_CG10150 and ATSah_0_CG10620 and ATSah_0_CG10980 and ATSah_0_CG11100 and ATSah_0_1G15510 and ATSah_0_1G42560 and ATSah_0_1G60130 and ATSah_0_1G70900 and ATSah_0_2G15380 and ATSah_0_2G30860 and ATSah_0_3G30240 and ATSah_0_3G46130 and ATSah_0_4G29200 and AtCg00070 and AtCg00080 and AtCg00220 and AtCg00270 and AtCg00300 and AtCg00550 and AtCg00560 and AtCg00570 and AtCg00580 and AtCg00690 and AtCg00700.
- 2 H2O, water [chloroplast] + 4 H+, proton [chloroplast] + 4 Photon [chloroplast] + 2 Plastoquinone-9 [chloroplast] + 0.0101535 prot_G00236 [chloroplast] + 0.00851752 prot_G00247 [chloroplast] + 0.0043989 prot_G00294 [chloroplast] + 0.00585607 prot_G00357 [chloroplast] + 0.00411388 prot_G00602 [chloroplast] + 0.00354605 prot_G00645 [chloroplast] + 0.00334461 prot_G00899 [chloroplast] + 0.0105954 prot_G00948 [chloroplast] + 0.00721216 prot_G00996 [chloroplast] + 0.0170967 prot_G01606 [chloroplast] + 0.0033811 prot_G01673 [chloroplast] + 0.0118793 prot_G01704 [chloroplast] + 0.0266649 prot_G01722 [chloroplast] + 0.0144323 prot_P56761 [chloroplast] + 0.00342562 prot_P56779 [chloroplast] + 0.00150243 prot_P56781 [chloroplast] + 0.0025454 prot_P56782 [chloroplast] + 0.00239724 prot_P56790 [chloroplast] + 0.00163125 prot_P60129 [chloroplast] + 0.00139477 prot_P61839 [chloroplast] + 0.00161446 prot_P62095 [chloroplast] + 0.00152104 prot_P62100 [chloroplast] + 0.00138054 prot_P62109 [chloroplast] + 0.00172321 prot_P62113 [chloroplast] -> O2, oxygen [chloroplast] + 4 H+, proton [thylakoidLumen] + 2 Plastoquinol-9 [chloroplast]. photosystem II (EC 1.10.3.9), encoded by ATSah_0_CG10040 and ATSah_0_CG10620 and ATSah_0_CG11090 and ATSah_0_CG11100 and ATSah_0_1G15510 and ATSah_0_1G42560 and ATSah_0_1G60130 and ATSah_0_1G70900 and ATSah_0_2G15380 and ATSah_0_2G30860 and ATSah_0_3G30240 and ATSah_0_3G46130 and ATSah_0_4G29200 and AtCg00070 and AtCg00080 and AtCg00220 and AtCg00270 and AtCg00300 and AtCg00550 and AtCg00560 and AtCg00570 and AtCg00580 and AtCg00690 and AtCg00700.
- 2 H2O, water [chloroplast] + 4 H+, proton [chloroplast] + 4 Photon [chloroplast] + 2 Plastoquinone-9 [chloroplast] + 0.0101535 prot_G00236 [chloroplast] + 0.00851752 prot_G00247 [chloroplast] + 0.0043989 prot_G00294 [chloroplast] + 0.00585607 prot_G00357 [chloroplast] + 0.00411388 prot_G00602 [chloroplast] + 0.00354605 prot_G00645 [chloroplast] + 0.00334461 prot_G00899 [chloroplast] + 0.0105954 prot_G00948 [chloroplast] + 0.00721216 prot_G00996 [chloroplast] + 0.0170967 prot_G01637 [chloroplast] + 0.0115563 prot_G01681 [chloroplast] + 0.0033811 prot_G01701 [chloroplast] + 0.0266649 prot_G01722 [chloroplast] + 0.0144323 prot_P56761 [chloroplast] + 0.00342562 prot_P56779 [chloroplast] + 0.00150243 prot_P56781 [chloroplast] + 0.0025454 prot_P56782 [chloroplast] + 0.00239724 prot_P56790 [chloroplast] + 0.00163125 prot_P60129 [chloroplast] + 0.00139477 prot_P61839 [chloroplast] + 0.00161446 prot_P62095 [chloroplast] + 0.00152104 prot_P62100 [chloroplast] + 0.00138054 prot_P62109 [chloroplast] + 0.00172321 prot_P62113 [chloroplast] -> O2, oxygen [chloroplast] + 4 H+, proton [thylakoidLumen] + 2 Plastoquinol-9 [chloroplast]. photosystem II (EC 1.10.3.9), encoded by ATSah_0_CG10340 and ATSah_0_CG10620 and ATSah_0_CG10890 and ATSah_0_CG10980 and ATSah_0_1G15510 and ATSah_0_1G42560 and ATSah_0_1G60130 and ATSah_0_1G70900 and ATSah_0_2G15380 and ATSah_0_2G30860 and ATSah_0_3G30240 and ATSah_0_3G46130 and ATSah_0_4G29200 and AtCg00070 and AtCg00080 and AtCg00220 and AtCg00270 and AtCg00300 and AtCg00550 and AtCg00560 and AtCg00570 and AtCg00580 and AtCg00690 and AtCg00700.
- 2 H2O, water [chloroplast] + 4 H+, proton [chloroplast] + 4 Photon [chloroplast] + 2 Plastoquinone-9 [chloroplast] + 0.0101535 prot_G00236 [chloroplast] + 0.00851752 prot_G00247 [chloroplast] + 0.0043989 prot_G00294 [chloroplast] + 0.00585607 prot_G00357 [chloroplast] + 0.00411388 prot_G00602 [chloroplast] + 0.00354605 prot_G00645 [chloroplast] + 0.00334461 prot_G00899 [chloroplast] + 0.0105954 prot_G00948 [chloroplast] + 0.00721216 prot_G00996 [chloroplast] + 0.0033811 prot_G01591 [chloroplast] + 0.0115563 prot_G01681 [chloroplast] + 0.0170967 prot_G01712 [chloroplast] + 0.0266649 prot_G01722 [chloroplast] + 0.0144323 prot_P56761 [chloroplast] + 0.00342562 prot_P56779 [chloroplast] + 0.00150243 prot_P56781 [chloroplast] + 0.0025454 prot_P56782 [chloroplast] + 0.00239724 prot_P56790 [chloroplast] + 0.00163125 prot_P60129 [chloroplast] + 0.00139477 prot_P61839 [chloroplast] + 0.00161446 prot_P62095 [chloroplast] + 0.00152104 prot_P62100 [chloroplast] + 0.00138054 prot_P62109 [chloroplast] + 0.00172321 prot_P62113 [chloroplast] -> O2, oxygen [chloroplast] + 4 H+, proton [thylakoidLumen] + 2 Plastoquinol-9 [chloroplast]. photosystem II (EC 1.10.3.9), encoded by ATSah_0_CG10340 and ATSah_0_CG10620 and ATSah_0_CG10880 and ATSah_0_CG10990 and ATSah_0_1G15510 and ATSah_0_1G42560 and ATSah_0_1G60130 and ATSah_0_1G70900 and ATSah_0_2G15380 and ATSah_0_2G30860 and ATSah_0_3G30240 and ATSah_0_3G46130 and ATSah_0_4G29200 and AtCg00070 and AtCg00080 and AtCg00220 and AtCg00270 and AtCg00300 and AtCg00550 and AtCg00560 and AtCg00570 and AtCg00580 and AtCg00690 and AtCg00700.
- 2 H2O, water [chloroplast] + 4 H+, proton [chloroplast] + 4 Photon [chloroplast] + 2 Plastoquinone-9 [chloroplast] + 0.0101535 prot_G00236 [chloroplast] + 0.00851752 prot_G00247 [chloroplast] + 0.0043989 prot_G00294 [chloroplast] + 0.00585607 prot_G00357 [chloroplast] + 0.00411388 prot_G00602 [chloroplast] + 0.00354605 prot_G00645 [chloroplast] + 0.00334461 prot_G00899 [chloroplast] + 0.0105954 prot_G00948 [chloroplast] + 0.00721216 prot_G00996 [chloroplast] + 0.0266649 prot_G01579 [chloroplast] + 0.0170967 prot_G01606 [chloroplast] + 0.0118793 prot_G01662 [chloroplast] + 0.0033811 prot_G01673 [chloroplast] + 0.0144323 prot_P56761 [chloroplast] + 0.00342562 prot_P56779 [chloroplast] + 0.00150243 prot_P56781 [chloroplast] + 0.0025454 prot_P56782 [chloroplast] + 0.00239724 prot_P56790 [chloroplast] + 0.00163125 prot_P60129 [chloroplast] + 0.00139477 prot_P61839 [chloroplast] + 0.00161446 prot_P62095 [chloroplast] + 0.00152104 prot_P62100 [chloroplast] + 0.00138054 prot_P62109 [chloroplast] + 0.00172321 prot_P62113 [chloroplast] -> O2, oxygen [chloroplast] + 4 H+, proton [thylakoidLumen] + 2 Plastoquinol-9 [chloroplast]. photosystem II (EC 1.10.3.9), encoded by ATSah_0_CG10150 and ATSah_0_CG10480 and ATSah_0_CG11090 and ATSah_0_CG11100 and ATSah_0_1G15510 and ATSah_0_1G42560 and ATSah_0_1G60130 and ATSah_0_1G70900 and ATSah_0_2G15380 and ATSah_0_2G30860 and ATSah_0_3G30240 and ATSah_0_3G46130 and ATSah_0_4G29200 and AtCg00070 and AtCg00080 and AtCg00220 and AtCg00270 and AtCg00300 and AtCg00550 and AtCg00560 and AtCg00570 and AtCg00580 and AtCg00690 and AtCg00700.
- 2 H2O, water [chloroplast] + 4 H+, proton [chloroplast] + 4 Photon [chloroplast] + 2 Plastoquinone-9 [chloroplast] + 0.0101535 prot_G00236 [chloroplast] + 0.00851752 prot_G00247 [chloroplast] + 0.0043989 prot_G00294 [chloroplast] + 0.00585607 prot_G00357 [chloroplast] + 0.00411388 prot_G00602 [chloroplast] + 0.00354605 prot_G00645 [chloroplast] + 0.00334461 prot_G00899 [chloroplast] + 0.0105954 prot_G00948 [chloroplast] + 0.00721216 prot_G00996 [chloroplast] + 0.0266649 prot_G01579 [chloroplast] + 0.0170967 prot_G01606 [chloroplast] + 0.0115563 prot_G01681 [chloroplast] + 0.0033811 prot_G01701 [chloroplast] + 0.0144323 prot_P56761 [chloroplast] + 0.00342562 prot_P56779 [chloroplast] + 0.00150243 prot_P56781 [chloroplast] + 0.0025454 prot_P56782 [chloroplast] + 0.00239724 prot_P56790 [chloroplast] + 0.00163125 prot_P60129 [chloroplast] + 0.00139477 prot_P61839 [chloroplast] + 0.00161446 prot_P62095 [chloroplast] + 0.00152104 prot_P62100 [chloroplast] + 0.00138054 prot_P62109 [chloroplast] + 0.00172321 prot_P62113 [chloroplast] -> O2, oxygen [chloroplast] + 4 H+, proton [thylakoidLumen] + 2 Plastoquinol-9 [chloroplast]. photosystem II (EC 1.10.3.9), encoded by ATSah_0_CG10340 and ATSah_0_CG10480 and ATSah_0_CG10890 and ATSah_0_CG11090 and ATSah_0_1G15510 and ATSah_0_1G42560 and ATSah_0_1G60130 and ATSah_0_1G70900 and ATSah_0_2G15380 and ATSah_0_2G30860 and ATSah_0_3G30240 and ATSah_0_3G46130 and ATSah_0_4G29200 and AtCg00070 and AtCg00080 and AtCg00220 and AtCg00270 and AtCg00300 and AtCg00550 and AtCg00560 and AtCg00570 and AtCg00580 and AtCg00690 and AtCg00700.
- 2 H2O, water [chloroplast] + 4 H+, proton [chloroplast] + 4 Photon [chloroplast] + 2 Plastoquinone-9 [chloroplast] + 0.0101535 prot_G00236 [chloroplast] + 0.00851752 prot_G00247 [chloroplast] + 0.0043989 prot_G00294 [chloroplast] + 0.00585607 prot_G00357 [chloroplast] + 0.00411388 prot_G00602 [chloroplast] + 0.00354605 prot_G00645 [chloroplast] + 0.00334461 prot_G00899 [chloroplast] + 0.0105954 prot_G00948 [chloroplast] + 0.00721216 prot_G00996 [chloroplast] + 0.0266649 prot_G01579 [chloroplast] + 0.0033811 prot_G01673 [chloroplast] + 0.0115563 prot_G01681 [chloroplast] + 0.0170967 prot_G01712 [chloroplast] + 0.0144323 prot_P56761 [chloroplast] + 0.00342562 prot_P56779 [chloroplast] + 0.00150243 prot_P56781 [chloroplast] + 0.0025454 prot_P56782 [chloroplast] + 0.00239724 prot_P56790 [chloroplast] + 0.00163125 prot_P60129 [chloroplast] + 0.00139477 prot_P61839 [chloroplast] + 0.00161446 prot_P62095 [chloroplast] + 0.00152104 prot_P62100 [chloroplast] + 0.00138054 prot_P62109 [chloroplast] + 0.00172321 prot_P62113 [chloroplast] -> O2, oxygen [chloroplast] + 4 H+, proton [thylakoidLumen] + 2 Plastoquinol-9 [chloroplast]. photosystem II (EC 1.10.3.9), encoded by ATSah_0_CG10340 and ATSah_0_CG10480 and ATSah_0_CG10880 and ATSah_0_CG11100 and ATSah_0_1G15510 and ATSah_0_1G42560 and ATSah_0_1G60130 and ATSah_0_1G70900 and ATSah_0_2G15380 and ATSah_0_2G30860 and ATSah_0_3G30240 and ATSah_0_3G46130 and ATSah_0_4G29200 and AtCg00070 and AtCg00080 and AtCg00220 and AtCg00270 and AtCg00300 and AtCg00550 and AtCg00560 and AtCg00570 and AtCg00580 and AtCg00690 and AtCg00700.
- 2 H2O, water [chloroplast] + 4 H+, proton [chloroplast] + 4 Photon [chloroplast] + 2 Plastoquinone-9 [chloroplast] + 0.0101535 prot_G00236 [chloroplast] + 0.00851752 prot_G00247 [chloroplast] + 0.0043989 prot_G00294 [chloroplast] + 0.00585607 prot_G00357 [chloroplast] + 0.00411388 prot_G00602 [chloroplast] + 0.00354605 prot_G00645 [chloroplast] + 0.00334461 prot_G00899 [chloroplast] + 0.0105954 prot_G00948 [chloroplast] + 0.00721216 prot_G00996 [chloroplast] + 0.0266649 prot_G01579 [chloroplast] + 0.0033811 prot_G01591 [chloroplast] + 0.0170967 prot_G01637 [chloroplast] + 0.0115563 prot_G01681 [chloroplast] + 0.0144323 prot_P56761 [chloroplast] + 0.00342562 prot_P56779 [chloroplast] + 0.00150243 prot_P56781 [chloroplast] + 0.0025454 prot_P56782 [chloroplast] + 0.00239724 prot_P56790 [chloroplast] + 0.00163125 prot_P60129 [chloroplast] + 0.00139477 prot_P61839 [chloroplast] + 0.00161446 prot_P62095 [chloroplast] + 0.00152104 prot_P62100 [chloroplast] + 0.00138054 prot_P62109 [chloroplast] + 0.00172321 prot_P62113 [chloroplast] -> O2, oxygen [chloroplast] + 4 H+, proton [thylakoidLumen] + 2 Plastoquinol-9 [chloroplast]. photosystem II (EC 1.10.3.9), encoded by ATSah_0_CG10340 and ATSah_0_CG10480 and ATSah_0_CG10980 and ATSah_0_CG10990 and ATSah_0_1G15510 and ATSah_0_1G42560 and ATSah_0_1G60130 and ATSah_0_1G70900 and ATSah_0_2G15380 and ATSah_0_2G30860 and ATSah_0_3G30240 and ATSah_0_3G46130 and ATSah_0_4G29200 and AtCg00070 and AtCg00080 and AtCg00220 and AtCg00270 and AtCg00300 and AtCg00550 and AtCg00560 and AtCg00570 and AtCg00580 and AtCg00690 and AtCg00700.
- 2 H2O, water [chloroplast] + 4 H+, proton [chloroplast] + 4 Photon [chloroplast] + 2 Plastoquinone-9 [chloroplast] + 0.0101535 prot_G00236 [chloroplast] + 0.00851752 prot_G00247 [chloroplast] + 0.0043989 prot_G00294 [chloroplast] + 0.00585607 prot_G00357 [chloroplast] + 0.00411388 prot_G00602 [chloroplast] + 0.00354605 prot_G00645 [chloroplast] + 0.00334461 prot_G00899 [chloroplast] + 0.0105954 prot_G00948 [chloroplast] + 0.00721216 prot_G00996 [chloroplast] + 0.0170967 prot_G01606 [chloroplast] + 0.0118793 prot_G01662 [chloroplast] + 0.0033811 prot_G01701 [chloroplast] + 0.0266649 prot_G01737 [chloroplast] + 0.0144323 prot_P56761 [chloroplast] + 0.00342562 prot_P56779 [chloroplast] + 0.00150243 prot_P56781 [chloroplast] + 0.0025454 prot_P56782 [chloroplast] + 0.00239724 prot_P56790 [chloroplast] + 0.00163125 prot_P60129 [chloroplast] + 0.00139477 prot_P61839 [chloroplast] + 0.00161446 prot_P62095 [chloroplast] + 0.00152104 prot_P62100 [chloroplast] + 0.00138054 prot_P62109 [chloroplast] + 0.00172321 prot_P62113 [chloroplast] -> O2, oxygen [chloroplast] + 4 H+, proton [thylakoidLumen] + 2 Plastoquinol-9 [chloroplast]. photosystem II (EC 1.10.3.9), encoded by ATSah_0_CG10150 and ATSah_0_CG10660 and ATSah_0_CG10890 and ATSah_0_CG11090 and ATSah_0_1G15510 and ATSah_0_1G42560 and ATSah_0_1G60130 and ATSah_0_1G70900 and ATSah_0_2G15380 and ATSah_0_2G30860 and ATSah_0_3G30240 and ATSah_0_3G46130 and ATSah_0_4G29200 and AtCg00070 and AtCg00080 and AtCg00220 and AtCg00270 and AtCg00300 and AtCg00550 and AtCg00560 and AtCg00570 and AtCg00580 and AtCg00690 and AtCg00700.
- 2 H2O, water [chloroplast] + 4 H+, proton [chloroplast] + 4 Photon [chloroplast] + 2 Plastoquinone-9 [chloroplast] + 0.0101535 prot_G00236 [chloroplast] + 0.00851752 prot_G00247 [chloroplast] + 0.0043989 prot_G00294 [chloroplast] + 0.00585607 prot_G00357 [chloroplast] + 0.00411388 prot_G00602 [chloroplast] + 0.00354605 prot_G00645 [chloroplast] + 0.00334461 prot_G00899 [chloroplast] + 0.0105954 prot_G00948 [chloroplast] + 0.00721216 prot_G00996 [chloroplast] + 0.0118793 prot_G01662 [chloroplast] + 0.0033811 prot_G01673 [chloroplast] + 0.0170967 prot_G01712 [chloroplast] + 0.0266649 prot_G01737 [chloroplast] + 0.0144323 prot_P56761 [chloroplast] + 0.00342562 prot_P56779 [chloroplast] + 0.00150243 prot_P56781 [chloroplast] + 0.0025454 prot_P56782 [chloroplast] + 0.00239724 prot_P56790 [chloroplast] + 0.00163125 prot_P60129 [chloroplast] + 0.00139477 prot_P61839 [chloroplast] + 0.00161446 prot_P62095 [chloroplast] + 0.00152104 prot_P62100 [chloroplast] + 0.00138054 prot_P62109 [chloroplast] + 0.00172321 prot_P62113 [chloroplast] -> O2, oxygen [chloroplast] + 4 H+, proton [thylakoidLumen] + 2 Plastoquinol-9 [chloroplast]. photosystem II (EC 1.10.3.9), encoded by ATSah_0_CG10150 and ATSah_0_CG10660 and ATSah_0_CG10880 and ATSah_0_CG11100 and ATSah_0_1G15510 and ATSah_0_1G42560 and ATSah_0_1G60130 and ATSah_0_1G70900 and ATSah_0_2G15380 and ATSah_0_2G30860 and ATSah_0_3G30240 and ATSah_0_3G46130 and ATSah_0_4G29200 and AtCg00070 and AtCg00080 and AtCg00220 and AtCg00270 and AtCg00300 and AtCg00550 and AtCg00560 and AtCg00570 and AtCg00580 and AtCg00690 and AtCg00700.

Subsystem: Water-water cycle